Glutathione metabolism in an organism or community that the file does not name
Subsystem of Psychrobacter_sp_S10_bc08_testmultiplegenomes (TheMEMOLab/SalmonMicrobialGenomeAtlas_SMGA), a genome-scale metabolic model of an organism or community that the file does not name. It holds 7 reactions and 7 genes.

1. (5-Glutamyl)-peptide:amino-acid 5-glutamyltransferase
   L-3-Cyanoalanine + L-glutamate + proton <=> gamma-Glutamyl-beta-cyanoalanine + Water  (cytosol)
   Genes: Psychrobacter_sp._S10_bc08__testmultiplegenomes.RAST.CDS.2442

2. (5-Glutamyl)-peptide:amino-acid 5-glutamyltransferase
   L-3-Cyanoalanine + L-glutamate + 2 proton => gamma-Glutamyl-3-aminopropiononitrile + Carbon dioxide + Water  (cytosol)
   Genes: Psychrobacter_sp._S10_bc08__testmultiplegenomes.RAST.CDS.2442

3. Alanyl Aminopeptidase (Cys-Gly), EC 3.4.11.1, 3.4.11.2, 3.4.11.23
   L-cysteinylglycine + Water => L-cysteine + Glycine  (cytosol)
   Genes: Psychrobacter_sp._S10_bc08__testmultiplegenomes.RAST.CDS.291 or Psychrobacter_sp._S10_bc08__testmultiplegenomes.RAST.CDS.2087 or Psychrobacter_sp._S10_bc08__testmultiplegenomes.RAST.CDS.755

4. Gamma-Glutamylcysteine Synthetase, EC 6.3.2.2
   ATP + L-cysteine + L-glutamate => ADP + gamma-L-Glutamyl-L-cysteine + proton + hydrogenphosphate  (cytosol)
   Genes: Psychrobacter_sp._S10_bc08__testmultiplegenomes.RAST.CDS.765

5. Glutathione Synthetase, EC 6.3.2.3
   ATP + gamma-L-Glutamyl-L-cysteine + Glycine => ADP + Reduced glutathione + proton + hydrogenphosphate  (cytosol)
   Genes: Psychrobacter_sp._S10_bc08__testmultiplegenomes.RAST.CDS.1312

6. Glutathione Peroxidase
   2 Reduced glutathione + Hydrogen peroxide => Oxidized glutathione + 2 Water  (cytosol)
   Genes: Psychrobacter_sp._S10_bc08__testmultiplegenomes.RAST.CDS.1744

7. Gamma-glutamyltransferase
   L-cysteinylglycine + L-glutamate => Reduced glutathione + Water  (cytosol)
   Genes: Psychrobacter_sp._S10_bc08__testmultiplegenomes.RAST.CDS.2442

Genes: Psychrobacter_sp._S10_bc08__testmultiplegenomes.RAST.CDS.2442, Psychrobacter_sp._S10_bc08__testmultiplegenomes.RAST.CDS.291, Psychrobacter_sp._S10_bc08__testmultiplegenomes.RAST.CDS.2087, Psychrobacter_sp._S10_bc08__testmultiplegenomes.RAST.CDS.755, Psychrobacter_sp._S10_bc08__testmultiplegenomes.RAST.CDS.765, Psychrobacter_sp._S10_bc08__testmultiplegenomes.RAST.CDS.1744, Psychrobacter_sp._S10_bc08__testmultiplegenomes.RAST.CDS.1312